Metabolic pathways - Anaerobutyricum hallii (part 4 of 5)
KEGG pathway ehl01100
Organism: Anaerobutyricum hallii (Prokaryotes > Bacteria > Clostridia > Anaerobutyricum)
Genes are placed on KEGG's reference pathway by orthology. The organism may not use every step.

Further reactions
- Indoleglycerol phosphate <=> Indole. Indoleglycerol phosphate <=> Indole + D-Glyceraldehyde 3-phosphate (R02340, EC 4.2.1.20). Catalysed by tryptophan synthase alpha chain: EHLA_0995; tryptophan synthase beta chain: EHLA_0994; tryptophan synthase beta chain: EHLA_2865.
- Nitrogen <=> Ammonia. 16 ATP + Nitrogen + 8 Reduced ferredoxin + 8 H+ + 16 H2O <=> 16 Orthophosphate + 16 ADP + 8 Oxidized ferredoxin + 2 Ammonia + Hydrogen (R05185, EC 1.18.6.1). Catalysed by nitrogenase iron protein NifH: EHLA_0587, EHLA_0595.
- L-2-Amino-6-oxoheptanedioate <=> meso-2,6-Diaminoheptanedioate. meso-2,6-Diaminoheptanedioate + NADP+ + H2O <=> L-2-Amino-6-oxoheptanedioate + Ammonia + NADPH + H+ (R02755, EC 1.4.1.16). Catalysed by diaminopimelate dehydrogenase: EHLA_0471.
- 2-Oxo-3-hydroxy-4-phosphobutanoate <=> O-Phospho-4-hydroxy-L-threonine. O-Phospho-4-hydroxy-L-threonine + 2-Oxoglutarate <=> 2-Oxo-3-hydroxy-4-phosphobutanoate + L-Glutamate (R05085, EC 2.6.1.52). Catalysed by phosphoserine aminotransferase: EHLA_0148.
- Thiamin monophosphate <=> Thiamine. Thiamin monophosphate + H2O <=> Thiamine + Orthophosphate (R02135, EC 3.1.3.100). Catalysed by ribosome biogenesis GTPase / thiamine phosphate phosphatase: EHLA_0629.
- Thiamine <=> Thiamin diphosphate. ATP + Thiamine <=> AMP + Thiamin diphosphate (R00619, EC 2.7.6.2). Catalysed by thiamine pyrophosphokinase: EHLA_0630.
- Dethiobiotin <=> Biotin. Dethiobiotin + Sulfur donor + 2 S-Adenosyl-L-methionine + 2 e- + 2 H+ <=> Biotin + 2 L-Methionine + 2 5'-Deoxyadenosine (R01078, EC 2.8.1.6). Catalysed by biotin synthase: EHLA_1685, EHLA_2505.
- L-Threonine <=> 2-Oxobutanoate. L-Threonine <=> 2-Oxobutanoate + Ammonia (R00996, EC 4.3.1.19). Catalysed by threonine dehydratase: EHLA_1228.
- 7,8-Dihydroneopterin 3'-triphosphate <=> 6-Pyruvoyltetrahydropterin. 7,8-Dihydroneopterin 3'-triphosphate <=> 6-Pyruvoyltetrahydropterin + Triphosphate (R04286, EC 4.2.3.12). Catalysed by 6-pyruvoyltetrahydropterin/6-carboxytetrahydropterin synthase: EHLA_0257.
- Ammonia <=> L-Glutamine. ATP + L-Glutamate + Ammonia <=> ADP + Orthophosphate + L-Glutamine (R00253, EC 6.3.1.2). Catalysed by glutamine synthetase: EHLA_0781, EHLA_1301.
- D-Mannonate <=> 2-Dehydro-3-deoxy-D-gluconate. D-Mannonate <=> 2-Dehydro-3-deoxy-D-gluconate + H2O (R05606, EC 4.2.1.8). Catalysed by mannonate dehydratase: EHLA_2828.
- Propanoyl-CoA <=> Propenoyl-CoA. Electron-transferring flavoprotein + Propanoyl-CoA <=> Reduced electron-transferring flavoprotein + Propenoyl-CoA (R04432, EC 1.3.8.1). Catalysed by butyryl-CoA dehydrogenase: EHLA_0166, EHLA_0977.
- GTP <=> (8S)-3',8-Cyclo-7,8-dihydroguanosine 5'-triphosphate. GTP + S-Adenosyl-L-methionine + Reduced acceptor <=> (8S)-3',8-Cyclo-7,8-dihydroguanosine 5'-triphosphate + 5'-Deoxyadenosine + L-Methionine + Acceptor (R09394, EC 4.1.99.22). Catalysed by GTP 3',8-cyclase: EHLA_1734.
- (8S)-3',8-Cyclo-7,8-dihydroguanosine 5'-triphosphate <=> Precursor Z. (8S)-3',8-Cyclo-7,8-dihydroguanosine 5'-triphosphate + H2O <=> Precursor Z + Diphosphate (R11372, EC 4.6.1.17). Catalysed by cyclic pyranopterin monophosphate synthase: EHLA_1178.
- Molybdopterin <=> Adenylated molybdopterin. ATP + Molybdopterin <=> Diphosphate + Adenylated molybdopterin (R09726, EC 2.7.7.75). Catalysed by molybdopterin adenylyltransferase: EHLA_1733.
- L-Serine <=> Pyruvate. L-Serine <=> Pyruvate + Ammonia (R00220, EC 4.3.1.17, 4.3.1.19). Catalysed by L-serine dehydratase: EHLA_0498, EHLA_0499; threonine dehydratase: EHLA_1228.
- S-Adenosyl-L-methionine <=> S-Adenosyl-L-homocysteine. S-Adenosyl-L-methionine + DNA cytosine <=> S-Adenosyl-L-homocysteine + 5-Methylcytosine in DNA (R04858, EC 2.1.1.37). Catalysed by DNA (cytosine-5)-methyltransferase 1: EHLA_1533, EHLA_2190.
- L-Arginine <=> Agmatine. L-Arginine <=> Agmatine + CO2 (R00566, EC 4.1.1.19). Catalysed by arginine decarboxylase: EHLA_0022.
- Adenylyl sulfate <=> Sulfite. AMP + Sulfite + FAD <=> Adenylyl sulfate + FADH2 (R08553, EC 1.8.99.2). Catalysed by adenylylsulfate reductase, subunit A: EHLA_0507; adenylylsulfate reductase, subunit B: EHLA_0508.
- 1-Acyl-sn-glycerol 3-phosphate <=> Phosphatidate. Phosphatidate + CoA <=> 1-Acyl-sn-glycerol 3-phosphate + Acyl-CoA (R02241, EC 2.3.1.51). Catalysed by 1-acyl-sn-glycerol-3-phosphate acyltransferase: EHLA_3190.
- (S)-1-Pyrroline-5-carboxylate <=> L-Proline. L-Proline + NAD+ <=> (S)-1-Pyrroline-5-carboxylate + NADH + H+ (R01248, EC 1.5.1.2). Catalysed by pyrroline-5-carboxylate reductase: EHLA_0137.
- dTDP-4-oxo-6-deoxy-D-glucose <=> dTDP-4-amino-4,6-dideoxy-D-galactose. dTDP-4-amino-4,6-dideoxy-D-galactose + 2-Oxoglutarate <=> dTDP-4-oxo-6-deoxy-D-glucose + L-Glutamate (R04438, EC 2.6.1.59). Catalysed by dTDP-4-amino-4,6-dideoxygalactose transaminase: EHLA_3078.
- 4-Aminobutanoate <=> Succinate semialdehyde. 4-Aminobutanoate + 2-Oxoglutarate <=> Succinate semialdehyde + L-Glutamate (R01648, EC 2.6.1.19). Catalysed by 4-aminobutyrate aminotransferase / (S)-3-amino-2-methylpropionate transaminase / 5-aminovalerate transaminase: EHLA_3199.
- alpha-D-Glucose 6-phosphate <=> D-Glucose 1-phosphate. D-Glucose 1-phosphate <=> alpha-D-Glucose 6-phosphate (R00959, EC 5.4.2.2). Catalysed by phosphoglucomutase: EHLA_0345.
- L-Ornithine <=> D-Ornithine (R00672, EC 5.1.1.10). Catalysed by amino-acid racemase: EHLA_2038.
- L-Arogenate <=> L-Phenylalanine. L-Arogenate <=> L-Phenylalanine + H2O + CO2 (R00691, EC 4.2.1.51). Catalysed by chorismate mutase / prephenate dehydratase: EHLA_1163, EHLA_1305.
- UDP-alpha-D-galactose <=> UDP-alpha-D-galactofuranose (R00505, EC 5.4.99.9). Catalysed by UDP-galactopyranose mutase: EHLA_2956.
- Ubiquinone + NADH + H+ => Ubiquinol + NAD+. Ubiquinone + NADH + H+ + 4 H+ <=> Ubiquinol + NAD+ + 4 H+ (R11945, EC 7.1.1.2). Catalysed by NADH-quinone oxidoreductase subunit E: EHLA_0880; NADH-quinone oxidoreductase subunit F: EHLA_0881; NADH-quinone oxidoreductase subunit G: EHLA_0882.
- D-Ribose 5-phosphate <=> 5-Phospho-alpha-D-ribose 1-diphosphate. ATP + D-Ribose 5-phosphate <=> AMP + 5-Phospho-alpha-D-ribose 1-diphosphate (R01049, EC 2.7.6.1). Catalysed by ribose-phosphate pyrophosphokinase: EHLA_3151.
- D-Ribose 5-phosphate + D-Glyceraldehyde 3-phosphate + L-Glutamine <=> Pyridoxal phosphate. D-Ribose 5-phosphate + D-Glyceraldehyde 3-phosphate + L-Glutamine <=> Pyridoxal phosphate + L-Glutamate + 3 H2O + Orthophosphate (R10089, EC 4.3.3.6). Catalysed by pyridoxal 5'-phosphate synthase pdxS subunit: EHLA_0551; pyridoxal 5'-phosphate synthase pdxT subunit: EHLA_0552.
- Malonyl-[acyl-carrier protein] + Hexadecanoyl-[acp] <=> 3-Oxostearoyl-[acp]. Hexadecanoyl-[acp] + Malonyl-[acyl-carrier protein] <=> 3-Oxostearoyl-[acp] + Acyl-carrier protein + CO2 (R07762, EC 2.3.1.179). Catalysed by 3-oxoacyl-[acyl-carrier-protein] synthase II: EHLA_0870.
- 3-Oxostearoyl-[acp] <=> (3R)-3-Hydroxyoctadecanoyl-[acyl-carrier protein]. 3-Oxostearoyl-[acp] + NADPH + H+ <=> (3R)-3-Hydroxyoctadecanoyl-[acyl-carrier protein] + NADP+ (R07763, EC 1.1.1.100). Catalysed by 3-oxoacyl-[acyl-carrier protein] reductase: EHLA_0600, EHLA_0869.
- (3R)-3-Hydroxyoctadecanoyl-[acyl-carrier protein] <=> (2E)-Octadecenoyl-[acp]. (3R)-3-Hydroxyoctadecanoyl-[acyl-carrier protein] <=> (2E)-Octadecenoyl-[acp] + H2O (R07764, EC 2.3.1.-, 4.2.1.-). Catalysed by 3-hydroxyacyl-[acyl-carrier-protein] dehydratase: EHLA_0872.
- (2E)-Octadecenoyl-[acp] <=> Octadecanoyl-[acyl-carrier protein]. (2E)-Octadecenoyl-[acp] + NADH + H+ <=> Octadecanoyl-[acyl-carrier protein] + NAD+ (R07765, EC 1.3.1.9). Catalysed by enoyl-[acyl-carrier protein] reductase II: EHLA_0867.
- CoA <=> Acyl-carrier protein. CoA + Apo-[acyl-carrier protein] <=> Adenosine 3',5'-bisphosphate + Acyl-carrier protein (R01625, EC 2.7.8.-). Catalysed by 4'-phosphopantetheinyl transferase: EHLA_1001, EHLA_1447.
- Pantetheine 4'-phosphate <=> Dephospho-CoA. Dephospho-CoA + H2O <=> Pantetheine 4'-phosphate + AMP (R03036, EC 3.6.1.9). Catalysed by nucleoside triphosphate diphosphatase: EHLA_3129.
- Acetoacetyl-CoA <=> (S)-3-Hydroxybutanoyl-CoA. (S)-3-Hydroxybutanoyl-CoA + NADP+ <=> Acetoacetyl-CoA + NADPH + H+ (R01976, EC 1.1.1.157). Catalysed by 3-hydroxybutyryl-CoA dehydrogenase: EHLA_0165.
- 3-Oxopropanoate <=> beta-Alanine. beta-Alanine + 2-Oxoglutarate <=> 3-Oxopropanoate + L-Glutamate (R00908, EC 2.6.1.19). Catalysed by 4-aminobutyrate aminotransferase / (S)-3-amino-2-methylpropionate transaminase / 5-aminovalerate transaminase: EHLA_3199.
- Propenoyl-CoA <=> Propanoyl-CoA. Propanoyl-CoA + NAD+ <=> Propenoyl-CoA + NADH + H+ (R10161, EC 1.3.1.95). Catalysed by acrylyl-CoA reductase (NADH): EHLA_1855.
- Propanoyl-CoA <=> Propanoyl phosphate. Propanoyl-CoA + Orthophosphate <=> Propanoyl phosphate + CoA (R00921, EC 2.3.1.8). Catalysed by phosphate acetyltransferase: EHLA_1021, EHLA_3004.
- L-Glutamate <=> L-Glutamine. L-Glutamine + H2O <=> L-Glutamate + Ammonia (R00256, EC 6.3.5.5). Catalysed by carbamoyl-phosphate synthase large subunit: EHLA_0780; carbamoyl-phosphate synthase small subunit: EHLA_0779.
- 2-Oxoglutaramate <=> 2-Oxoglutarate. 2-Oxoglutaramate + H2O <=> 2-Oxoglutarate + Ammonia (R00269, EC 3.5.1.3). Catalysed by omega-amidase: EHLA_3013.
- L-Glutamate <=> D-Glutamate (R00260, EC 5.1.1.3). Catalysed by glutamate racemase: EHLA_0803.
- 2-Oxoglutarate <=> L-Glutamate. 2 L-Glutamate + NADP+ <=> L-Glutamine + 2-Oxoglutarate + NADPH + H+ (R00114, EC 1.4.1.13). Catalysed by glutamate synthase (NADPH) large chain: EHLA_0276; glutamate synthase (NADPH) small chain: EHLA_0277, EHLA_1873.
- (4R)-4-Hydroxy-2-oxoglutarate <=> L-erythro-4-Hydroxyglutamate. L-erythro-4-Hydroxyglutamate + 2-Oxoglutarate <=> (4R)-4-Hydroxy-2-oxoglutarate + L-Glutamate (R05052, EC 2.6.1.1). Catalysed by aspartate aminotransferase: EHLA_0888, EHLA_1066.
- Pyridoxine <=> Pyridoxine phosphate. ATP + Pyridoxine <=> ADP + Pyridoxine phosphate (R01909, EC 2.7.1.35). Catalysed by pyridoxine kinase: EHLA_0805.
- Glycine <=> L-Threonine. L-Threonine <=> Glycine + Acetaldehyde (R00751, EC 4.1.2.48). Catalysed by threonine aldolase: EHLA_1143.
- Ammonia <=> Hydroxylamine. Ammonia + NAD+ + H2O <=> Hydroxylamine + NADH + H+ (R00143, EC 1.7.99.1). Catalysed by hydroxylamine reductase: EHLA_1496, EHLA_2891.
- Ammonia <=> Carbamoyl phosphate. ATP + Ammonia + HCO3- <=> ADP + Carbamoyl phosphate + H2O (R00150, EC 2.7.2.2). Catalysed by carbamate kinase: EHLA_0801.
- Acetaldehyde <=> Phosphonoacetaldehyde. Phosphonoacetaldehyde + H2O <=> Acetaldehyde + Orthophosphate (R00747, EC 3.11.1.1). Catalysed by phosphonoacetaldehyde hydrolase: EHLA_0403.
- (S)-Lactate <=> (R)-Lactate (R01450, EC 5.1.2.1). Catalysed by lactate racemase: EHLA_0978, EHLA_2288.
- Acetyl phosphate <=> Acetate. Acetyl phosphate + H2O <=> Acetate + Orthophosphate (R00317, EC 3.6.1.7). Catalysed by acylphosphatase: EHLA_2974.
- Pyruvate <=> Acetyl-CoA. Acetyl-CoA + Formate <=> CoA + Pyruvate (R00212, EC 2.3.1.54). Catalysed by formate C-acetyltransferase: EHLA_2966.
- Pyruvate <=> (S)-Lactate. (S)-Lactate + NAD+ <=> Pyruvate + NADH + H+ (R00703, EC 1.1.1.27). Catalysed by L-lactate dehydrogenase: EHLA_0807, EHLA_2279, EHLA_3075.
- L-Cysteate <=> 3-Sulfopyruvate. L-Cysteate + 2-Oxoglutarate <=> 3-Sulfopyruvate + L-Glutamate (R02433, EC 2.6.1.1). Catalysed by aspartate aminotransferase: EHLA_0888, EHLA_1066.
- D-Alanine <=> D-Alanyl-D-alanine. ATP + 2 D-Alanine <=> ADP + Orthophosphate + D-Alanyl-D-alanine (R01150, EC 6.3.2.4). Catalysed by D-alanine-D-alanine ligase: EHLA_3202.
- L-Cysteine <=> D-Cysteine (R00903, EC 5.1.1.10). Catalysed by amino-acid racemase: EHLA_2038.
- 3-Sulfinylpyruvate <=> 3-Sulfino-L-alanine. 3-Sulfino-L-alanine + 2-Oxoglutarate <=> 3-Sulfinylpyruvate + L-Glutamate (R02619, EC 2.6.1.1). Catalysed by aspartate aminotransferase: EHLA_0888, EHLA_1066.
- L-Cysteine + [Enzyme]-cysteine <=> [Enzyme]-S-sulfanylcysteine. [Enzyme]-cysteine + L-Cysteine <=> [Enzyme]-S-sulfanylcysteine + L-Alanine (R07460, EC 2.8.1.7). Catalysed by cysteine desulfurase: EHLA_0894, EHLA_2002, EHLA_2925.
- Pyruvate <=> (R)-Lactate. (R)-Lactate + 2 NAD+ + 2 Reduced ferredoxin <=> Pyruvate + 2 NADH + 2 Oxidized ferredoxin (R13049, EC 1.1.1.436). Catalysed by lactate dehydrogenase (NAD+,ferredoxin) subunit LctD: EHLA_0974.
- Pyruvate <=> (S)-Lactate. (S)-Lactate + 2 NAD+ + 2 Reduced ferredoxin <=> Pyruvate + 2 NADH + 2 Oxidized ferredoxin (R13050, EC 1.1.1.436). Catalysed by lactate dehydrogenase (NAD+,ferredoxin) subunit LctD: EHLA_0974.
- Mercaptopyruvate <=> L-Cysteine. L-Cysteine + 2-Oxoglutarate <=> Mercaptopyruvate + Glutamate (R00896, EC 2.6.1.1). Catalysed by aspartate aminotransferase: EHLA_0888, EHLA_1066.
- Phosphoenolpyruvate <=> Pyruvate. Nucleoside triphosphate + Pyruvate <=> NDP + Phosphoenolpyruvate (R02320, EC 2.7.1.40). Catalysed by pyruvate kinase: EHLA_0785, EHLA_2893.
- Oxaloacetate <=> L-Aspartate. L-Aspartate + H2O + Oxygen <=> Oxaloacetate + Ammonia + Hydrogen peroxide (R00357, EC 1.4.3.16). Catalysed by L-aspartate oxidase: EHLA_3053.
- Oxaloacetate <=> Pyruvate. Oxaloacetate + 2 Sodium cation <=> Pyruvate + CO2 + 2 Sodium cation (R12212, EC 7.2.4.2). Catalysed by oxaloacetate decarboxylase (Na+ extruding) subunit alpha: EHLA_2082; carboxybiotin decarboxylase: EHLA_2083.
- L-Glutamine <=> D-Glutamine (R00579, EC 5.1.1.10). Catalysed by amino-acid racemase: EHLA_2038.
- 2-Methylpropanoyl-CoA <=> 2-Methylprop-2-enoyl-CoA. 2-Methylpropanoyl-CoA + Acceptor <=> 2-Methylprop-2-enoyl-CoA + Reduced acceptor (R02661, EC 1.3.8.1). Catalysed by butyryl-CoA dehydrogenase: EHLA_0166, EHLA_0977.
- (S)-Methylmalonate semialdehyde <=> L-3-Aminoisobutanoate. L-3-Aminoisobutanoate + 2-Oxoglutarate <=> (S)-Methylmalonate semialdehyde + L-Glutamate (R04188, EC 2.6.1.22). Catalysed by 4-aminobutyrate aminotransferase / (S)-3-amino-2-methylpropionate transaminase / 5-aminovalerate transaminase: EHLA_3199.
- Glycerone phosphate <=> Methylglyoxal. Glycerone phosphate <=> Methylglyoxal + Orthophosphate (R01016, EC 4.2.3.3). Catalysed by methylglyoxal synthase: EHLA_2133.
- D-Fructose 6-phosphate <=> D-Fructose 1,6-bisphosphate. Diphosphate + D-Fructose 6-phosphate <=> Orthophosphate + D-Fructose 1,6-bisphosphate (R00764, EC 2.7.1.90). Catalysed by ATP-dependent phosphofructokinase / diphosphate-dependent phosphofructokinase: EHLA_0586, EHLA_3223.
- D-Ribulose 5-phosphate <=> D-Ribitol 5-phosphate. D-Ribitol 5-phosphate + NADP+ <=> D-Ribulose 5-phosphate + NADPH + H+ (R01525, EC 1.1.1.405). Catalysed by ribitol-5-phosphate 2-dehydrogenase (NADP+): EHLA_2452.
- D-Ribulose 5-phosphate <=> D-Ribulose. ATP + D-Ribulose <=> ADP + D-Ribulose 5-phosphate (R01526, EC 2.7.1.16). Catalysed by L-ribulokinase: EHLA_0661, EHLA_0969.
- GTP <=> GMP. GTP + H2O <=> GMP + Diphosphate (R00426, EC 3.6.1.9). Catalysed by nucleoside triphosphate diphosphatase: EHLA_3129.
- GTP <=> Guanosine 3'-diphosphate 5'-triphosphate. ATP + GTP <=> AMP + Guanosine 3'-diphosphate 5'-triphosphate (R00429, EC 2.7.6.5). Catalysed by GTP diphosphokinase / guanosine-3',5'-bis(diphosphate) 3'-diphosphatase: EHLA_2258; GTP pyrophosphokinase: EHLA_0609, EHLA_1155, EHLA_1601, EHLA_2646.
- Guanosine 3'-diphosphate 5'-triphosphate <=> Guanosine 3',5'-bis(diphosphate). Guanosine 3'-diphosphate 5'-triphosphate + H2O <=> Guanosine 3',5'-bis(diphosphate) + Orthophosphate (R03409, EC 3.6.1.11, 3.6.1.40). Catalysed by exopolyphosphatase / guanosine-5'-triphosphate,3'-diphosphate pyrophosphatase: EHLA_0790, EHLA_1307.
- Guanosine 3',5'-bis(diphosphate) <=> GDP. Guanosine 3',5'-bis(diphosphate) + H2O <=> GDP + Diphosphate (R00336, EC 3.1.7.2). Catalysed by GTP diphosphokinase / guanosine-3',5'-bis(diphosphate) 3'-diphosphatase: EHLA_2258.
- GDP <=> GTP. GTP + Pyruvate <=> GDP + Phosphoenolpyruvate (R00430, EC 2.7.1.40). Catalysed by pyruvate kinase: EHLA_0785, EHLA_2893.
- GTP <=> 3',5'-Cyclic GMP. GTP <=> 3',5'-Cyclic GMP + Diphosphate (R00434, EC 4.6.1.1). Catalysed by adenylate cyclase: EHLA_0725; adenylate cyclase, class 2: EHLA_1026.
- Guanine <=> GMP. GMP + Diphosphate <=> Guanine + 5-Phospho-alpha-D-ribose 1-diphosphate (R01229, EC 2.4.2.22, 2.4.2.8). Catalysed by hypoxanthine phosphoribosyltransferase: EHLA_3058; xanthine phosphoribosyltransferase: EHLA_0956.
- Xanthine <=> Xanthosine 5'-phosphate. Xanthosine 5'-phosphate + Diphosphate <=> Xanthine + 5-Phospho-alpha-D-ribose 1-diphosphate (R02142, EC 2.4.2.22, 2.4.2.8). Catalysed by hypoxanthine phosphoribosyltransferase: EHLA_3058; xanthine phosphoribosyltransferase: EHLA_0956.
- Xanthosine 5'-phosphate <=> Xanthosine. Xanthosine 5'-phosphate + H2O <=> Xanthosine + Orthophosphate (R02719, EC 3.1.3.5). Catalysed by 5'-nucleotidase: EHLA_1395.
- dGTP <=> dGMP. dGTP + H2O <=> dGMP + Diphosphate (R01855, EC 3.6.1.-). Catalysed by XTP/dITP diphosphohydrolase: EHLA_0394.
- Deoxyguanosine <=> dGMP. dGMP + H2O <=> Deoxyguanosine + Orthophosphate (R01968, EC 3.1.3.5). Catalysed by 5'-nucleotidase: EHLA_1395.
- GTP <=> dGTP. GTP + Formate <=> dGTP + CO2 + H2O (R11633, EC 1.1.98.6). Catalysed by ribonucleoside-triphosphate reductase (formate): EHLA_0042.
- Dihydrofolate <=> Folate. Dihydrofolate + NAD+ <=> Folate + NADH + H+ (R02235, EC 1.5.1.3). Catalysed by dihydrofolate reductase: EHLA_0945.
- Folate <=> Tetrahydrofolate. Tetrahydrofolate + 2 NAD+ <=> Folate + 2 NADH + 2 H+ (R00937, EC 1.5.1.3). Catalysed by dihydrofolate reductase: EHLA_0945.
- Folinic acid <=> 5,10-Methenyltetrahydrofolate. ATP + Folinic acid + H+ <=> ADP + Orthophosphate + 5,10-Methenyltetrahydrofolate (R02301, EC 6.3.3.2). Catalysed by 5-formyltetrahydrofolate cyclo-ligase: EHLA_1099.
- Tetrahydrofolate <=> 10-Formyltetrahydrofolate. L-Methionyl-tRNA + 10-Formyltetrahydrofolate <=> Tetrahydrofolate + N-Formylmethionyl-tRNA (R03940, EC 2.1.2.9). Catalysed by methionyl-tRNA formyltransferase: EHLA_0624.
- Tetrahydrofolate <=> 5,10-Methenyltetrahydrofolate. 5'-Phosphoribosylglycinamide + 5,10-Methenyltetrahydrofolate + H2O <=> 5'-Phosphoribosyl-N-formylglycinamide + Tetrahydrofolate (R04326, EC 2.1.2.2). Catalysed by phosphoribosylglycinamide formyltransferase 1: EHLA_2105.
- Folate <=> Tetrahydrofolate. Tetrahydrofolate + 2 NADP+ <=> Folate + 2 NADPH + 2 H+ (R00940, EC 1.5.1.3). Catalysed by dihydrofolate reductase: EHLA_0945.
- Dihydrofolate <=> Folate. Dihydrofolate + NADP+ <=> Folate + NADPH + H+ (R02236, EC 1.5.1.3). Catalysed by dihydrofolate reductase: EHLA_0945.
- L-Methionine <=> Methanethiol. O-Acetyl-L-homoserine + Methanethiol <=> L-Methionine + Acetate (R00651, EC 2.5.1.49). Catalysed by O-acetylhomoserine (thiol)-lyase: EHLA_0511, EHLA_1165, EHLA_1704.
- Thiosulfate <=> Sulfite. Thiosulfate + Cyanide ion <=> Sulfite + Thiocyanate (R01931, EC 2.8.1.1). Catalysed by thiosulfate sulfurtransferase: EHLA_2542.
- Adenosine <=> Adenine. Adenosine + Orthophosphate <=> Adenine + alpha-D-Ribose 1-phosphate (R01561, EC 2.4.2.1). Catalysed by purine-nucleoside/S-methyl-5'-thioadenosine phosphorylase / adenosine deaminase: EHLA_0848.
- AMP <=> Adenine. AMP + Diphosphate <=> Adenine + 5-Phospho-alpha-D-ribose 1-diphosphate (R00190, EC 2.4.2.7). Catalysed by adenine phosphoribosyltransferase: EHLA_1051.
- ATP <=> AMP. ATP + H2O <=> AMP + Diphosphate (R00087, EC 3.6.1.9). Catalysed by nucleoside triphosphate diphosphatase: EHLA_3129.
- ATP <=> 3',5'-Cyclic AMP. ATP <=> 3',5'-Cyclic AMP + Diphosphate (R00089, EC 4.6.1.1). Catalysed by adenylate cyclase: EHLA_0725; adenylate cyclase, class 2: EHLA_1026.
- dATP <=> dADP. dATP + Pyruvate <=> dADP + Phosphoenolpyruvate (R01138, EC 2.7.1.40). Catalysed by pyruvate kinase: EHLA_0785, EHLA_2893.
- dADP <=> dAMP. ATP + dAMP <=> ADP + dADP (R01547, EC 2.7.4.3). Catalysed by adenylate kinase: EHLA_2791.
- dAMP <=> Deoxyadenosine. dAMP + H2O <=> Deoxyadenosine + Orthophosphate (R02088, EC 3.1.3.5). Catalysed by 5'-nucleotidase: EHLA_1395.
- ATP <=> dATP. ATP + Formate <=> dATP + CO2 + H2O (R11634, EC 1.1.98.6). Catalysed by ribonucleoside-triphosphate reductase (formate): EHLA_0042.
- Sulfite <=> Hydrogen sulfide. Sulfite + 3 NADH + 3 H+ <=> Hydrogen sulfide + 3 NAD+ + 3 H2O (R10146). Catalysed by anaerobic sulfite reductase subunit C: EHLA_0512.
- Cob(I)yrinate a,c diamide <=> Adenosyl cobyrinate a,c diamide. Cob(I)yrinate a,c diamide + ATP <=> Adenosyl cobyrinate a,c diamide + Triphosphate (R05220, EC 2.5.1.17). Catalysed by cob(I)alamin adenosyltransferase: EHLA_2271.
- 1-(5'-Phosphoribosyl)-5-amino-4-imidazolecarboxamide <=> 5-Amino-4-imidazolecarboxyamide. 1-(5'-Phosphoribosyl)-5-amino-4-imidazolecarboxamide + Diphosphate <=> 5-Amino-4-imidazolecarboxyamide + 5-Phospho-alpha-D-ribose 1-diphosphate (R04378, EC 2.4.2.7). Catalysed by adenine phosphoribosyltransferase: EHLA_1051.
- IMP <=> Hypoxanthine. IMP + Diphosphate <=> Hypoxanthine + 5-Phospho-alpha-D-ribose 1-diphosphate (R01132, EC 2.4.2.8). Catalysed by hypoxanthine phosphoribosyltransferase: EHLA_3058.
- Dimethylallyl diphosphate <=> tRNA containing 6-isopentenyladenosine. Dimethylallyl diphosphate + tRNA adenine <=> Diphosphate + tRNA containing 6-isopentenyladenosine (R01122, EC 2.5.1.75). Catalysed by tRNA dimethylallyltransferase: EHLA_2144.
- 3-Methyl-2-oxobutanoic acid <=> L-Valine. L-Valine + Pyruvate <=> 3-Methyl-2-oxobutanoic acid + L-Alanine (R01215, EC 2.6.1.66). Catalysed by alanine-synthesizing transaminase: EHLA_1381.
- 2-Oxobutanoate <=> Propanoyl-CoA. 2 Oxidized ferredoxin + 2-Oxobutanoate + CoA <=> 2 Reduced ferredoxin + Propanoyl-CoA + CO2 + 2 H+ (R01199, EC 1.2.7.1). Catalysed by pyruvate ferredoxin oxidoreductase alpha subunit: EHLA_2456; pyruvate ferredoxin oxidoreductase beta subunit: EHLA_2457.
- 2-Oxobutanoate <=> Propanoyl-CoA. 2-Oxobutanoate + CoA <=> Propanoyl-CoA + Formate (R06987, EC 2.3.1.54). Catalysed by formate C-acetyltransferase: EHLA_2966.
- D-Fructose <=> D-Fructose 6-phosphate. ATP + D-Fructose <=> ADP + D-Fructose 6-phosphate (R00760, EC 2.7.1.4). Catalysed by fructokinase: EHLA_2442.
- D-Fructose 1-phosphate <=> Glycerone phosphate. D-Fructose 1-phosphate <=> Glycerone phosphate + D-Glyceraldehyde (R02568, EC 4.1.2.13). Catalysed by fructose-bisphosphate aldolase, class II: EHLA_0347.
- D-Fructose 1-phosphate <=> D-Fructose 1,6-bisphosphate. ATP + D-Fructose 1-phosphate <=> ADP + D-Fructose 1,6-bisphosphate (R13203, EC 2.7.1.56). Catalysed by 1-phosphofructokinase: EHLA_0330.
- D-Mannose <=> D-Mannose 6-phosphate. Protein N(pi)-phospho-L-histidine + D-Mannose <=> Protein histidine + D-Mannose 6-phosphate (R02630, EC 2.7.1.191). Catalysed by mannose PTS system EIIAB component: EHLA_0984; mannose PTS system EIIC component: EHLA_0985; mannose PTS system EIID component: EHLA_0986.
- D-Fructose <=> D-Fructose 1-phosphate. Protein N(pi)-phospho-L-histidine + D-Fructose <=> Protein histidine + D-Fructose 1-phosphate (R03232, EC 2.7.1.202). Catalysed by fructose PTS system EIIBC or EIIC component: EHLA_0331, EHLA_0982.
- alpha-D-Glucose <=> beta-D-Glucose (R01602, EC 5.1.3.3). Catalysed by aldose 1-epimerase: EHLA_2866.
- beta-D-Glucose <=> beta-D-Glucose 6-phosphate. ATP + beta-D-Glucose <=> ADP + beta-D-Glucose 6-phosphate (R01600, EC 2.7.1.2). Catalysed by glucokinase: EHLA_1684.
- CTP <=> CMP. CTP + H2O <=> CMP + Diphosphate (R00515, EC 3.6.1.9, 3.6.1.-). Catalysed by nucleoside triphosphate diphosphatase: EHLA_3129; nucleoside triphosphate pyrophosphatase: EHLA_0280.
- CMP <=> Cytidine. CMP + H2O <=> Cytidine + Orthophosphate (R00511, EC 3.1.3.5). Catalysed by 5'-nucleotidase: EHLA_1395.
- CDP <=> CMP. ATP + CMP <=> ADP + CDP (R00512, EC 2.7.4.25). Catalysed by CMP/dCMP kinase: EHLA_1054, EHLA_1114.
- dUDP <=> dUMP. ATP + dUMP <=> ADP + dUDP (R02098, EC 2.7.4.9). Catalysed by dTMP kinase: EHLA_0023.
- dUMP <=> dCMP. dCMP + H2O <=> dUMP + Ammonia (R01663, EC 3.5.4.12). Catalysed by dCMP deaminase: EHLA_1038.
- dUTP <=> UTP. UTP + Formate <=> dUTP + CO2 + H2O (R11635, EC 1.1.98.6). Catalysed by ribonucleoside-triphosphate reductase (formate): EHLA_0042.
- CTP <=> dCTP. CTP + Formate <=> dCTP + CO2 + H2O (R11636, EC 1.1.98.6). Catalysed by ribonucleoside-triphosphate reductase (formate): EHLA_0042.
- L-3-Aminobutyryl-CoA <=> Crotonoyl-CoA. L-3-Aminobutyryl-CoA <=> Crotonoyl-CoA + Ammonia (R03030, EC 4.3.1.14). Catalysed by 3-aminobutyryl-CoA ammonia-lyase: EHLA_1857, EHLA_1858.
- Glutaconyl-1-CoA <=> Crotonoyl-CoA. Glutaconyl-1-CoA <=> Crotonoyl-CoA + CO2 (R03028, EC 1.3.8.6, 7.2.4.5). Catalysed by carboxybiotin decarboxylase: EHLA_2083.
- L-Serine <=> D-Serine (R00589, EC 5.1.1.10). Catalysed by amino-acid racemase: EHLA_2038.
- L-Serine <=> Dehydroalanine. L-Serine <=> Dehydroalanine + H2O (R00590, EC 4.3.1.17). Catalysed by L-serine dehydratase: EHLA_0498, EHLA_0499.
- L-Serine <=> 5,10-Methylenetetrahydromethanopterin. L-Serine + 5,6,7,8-Tetrahydromethanopterin <=> 5,10-Methylenetetrahydromethanopterin + Glycine + H2O (R09099, EC 2.1.2.1). Catalysed by glycine hydroxymethyltransferase: EHLA_1661.
- D-Glycerate <=> 2-Hydroxy-3-oxopropanoate. D-Glycerate + NAD+ <=> 2-Hydroxy-3-oxopropanoate + NADH + H+ (R01745, EC 1.1.1.60). Catalysed by 2-hydroxy-3-oxopropionate reductase: EHLA_1683.
- D-Glycerate <=> 2-Hydroxy-3-oxopropanoate. D-Glycerate + NADP+ <=> 2-Hydroxy-3-oxopropanoate + NADPH + H+ (R01747, EC 1.1.1.60). Catalysed by 2-hydroxy-3-oxopropionate reductase: EHLA_1683.
- Chitobiose <=> N-Acetyl-D-glucosamine. Chitobiose + H2O <=> 2 N-Acetyl-D-glucosamine (R00022, EC 3.2.1.52). Catalysed by beta-N-acetylhexosaminidase: EHLA_1309.
- Hydroxyproline <=> L-1-Pyrroline-3-hydroxy-5-carboxylate. Hydroxyproline + NAD+ <=> L-1-Pyrroline-3-hydroxy-5-carboxylate + NADH + H+ (R03291, EC 1.5.1.2). Catalysed by pyrroline-5-carboxylate reductase: EHLA_0137.
- Hydroxyproline <=> L-1-Pyrroline-3-hydroxy-5-carboxylate. Hydroxyproline + NADP+ <=> L-1-Pyrroline-3-hydroxy-5-carboxylate + NADPH + H+ (R03293, EC 1.5.1.2). Catalysed by pyrroline-5-carboxylate reductase: EHLA_0137.
- alpha-D-Ribose 1-phosphate <=> D-Ribose 5-phosphate (R01057, EC 5.4.2.2). Catalysed by phosphoglucomutase: EHLA_0345.
- UMP <=> UTP. UTP + H2O <=> UMP + Diphosphate (R00662, EC 3.6.1.9, 3.6.1.-). Catalysed by nucleoside triphosphate diphosphatase: EHLA_3129; nucleoside triphosphate pyrophosphatase: EHLA_0280.
- UMP <=> Uridine. UMP + H2O <=> Uridine + Orthophosphate (R00963, EC 3.1.3.5). Catalysed by 5'-nucleotidase: EHLA_1395.
- UMP <=> Uracil. UMP + Diphosphate <=> Uracil + 5-Phospho-alpha-D-ribose 1-diphosphate (R00966, EC 2.4.2.9). Catalysed by uracil phosphoribosyltransferase: EHLA_2856.
- Thiamin diphosphate <=> Thiamin monophosphate. Thiamin diphosphate + H2O <=> Thiamin monophosphate + Orthophosphate (R00615, EC 3.6.1.-). Catalysed by ribosome biogenesis GTPase / thiamine phosphate phosphatase: EHLA_0629.
- Thiamin diphosphate <=> Thiamin triphosphate. Thiamin diphosphate + ADP <=> Thiamin triphosphate + AMP (R11319, EC 2.7.4.3). Catalysed by adenylate kinase: EHLA_2791.
- meso-2,6-Diaminoheptanedioate <=> UDP-N-acetylmuramoyl-L-alanyl-gamma-D-glutamyl-meso-2,6-diaminopimelate. ATP + UDP-N-acetylmuramoyl-L-alanyl-D-glutamate + meso-2,6-Diaminoheptanedioate <=> ADP + Orthophosphate + UDP-N-acetylmuramoyl-L-alanyl-gamma-D-glutamyl-meso-2,6-diaminopimelate (R02788, EC 6.3.2.13). Catalysed by UDP-N-acetylmuramoyl-L-alanyl-D-glutamate--2,6-diaminopimelate ligase: EHLA_0621.
- UDP-N-acetylmuramoyl-L-alanyl-gamma-D-glutamyl-meso-2,6-diaminopimelate <=> UDP-N-acetylmuramoyl-L-alanyl-D-glutamyl-6-carboxy-L-lysyl-D-alanyl-D-alanine. ATP + UDP-N-acetylmuramoyl-L-alanyl-gamma-D-glutamyl-meso-2,6-diaminopimelate + D-Alanyl-D-alanine <=> ADP + Orthophosphate + UDP-N-acetylmuramoyl-L-alanyl-D-glutamyl-6-carboxy-L-lysyl-D-alanyl-D-alanine (R04617, EC 6.3.2.10). Catalysed by UDP-N-acetylmuramoyl-tripeptide--D-alanyl-D-alanine ligase: EHLA_0715.
- UDP-N-acetylmuramoyl-L-alanyl-D-glutamyl-6-carboxy-L-lysyl-D-alanyl-D-alanine <=> Undecaprenyl-diphospho-N-acetylmuramoyl-L-alanyl-D-glutamyl-meso-2,6-diaminopimeloyl-D-alanyl-D-alanine. UDP-N-acetylmuramoyl-L-alanyl-D-glutamyl-6-carboxy-L-lysyl-D-alanyl-D-alanine + di-trans,poly-cis-Undecaprenyl phosphate <=> UMP + Undecaprenyl-diphospho-N-acetylmuramoyl-L-alanyl-D-glutamyl-meso-2,6-diaminopimeloyl-D-alanyl-D-alanine (R05630, EC 2.7.8.13). Catalysed by phospho-N-acetylmuramoyl-pentapeptide-transferase: EHLA_0640.
- Undecaprenyl-diphospho-N-acetylmuramoyl-L-alanyl-D-glutamyl-meso-2,6-diaminopimeloyl-D-alanyl-D-alanine <=> Undecaprenyl-diphospho-N-acetylmuramoyl-(N-acetylglucosamine)-L-alanyl-D-glutamyl-meso-2,6-diaminopimeloyl-D-alanyl-D-alanine. Undecaprenyl-diphospho-N-acetylmuramoyl-L-alanyl-D-glutamyl-meso-2,6-diaminopimeloyl-D-alanyl-D-alanine + UDP-N-acetyl-alpha-D-glucosamine <=> Undecaprenyl-diphospho-N-acetylmuramoyl-(N-acetylglucosamine)-L-alanyl-D-glutamyl-meso-2,6-diaminopimeloyl-D-alanyl-D-alanine + UDP (R05032, EC 2.4.1.227). Catalysed by UDP-N-acetylglucosamine--N-acetylmuramyl-(pentapeptide) pyrophosphoryl-undecaprenol N-acetylglucosamine transferase: EHLA_0141.
